One subsystem of Model Exported from COBRA Toolbox (hongzhonglu/yeast_GEM_multi_omics_analysis), a genome-scale metabolic model of Saccharomyces cerevisiae S288C: 21 reactions and 22 genes.

reaction | equation | compartment | EC | gene rule | PMID
alcohol acyltransferase (hexanoyl-CoA) | ethanol + hexanoyl-CoA <-> CoA + ethyl hexanoate | cytoplasm | - | EHT1 or EEB1 | -
alcohol acyltransferase (octanoyl-CoA) | ethanol + octanoyl-CoA <-> CoA + ethyl octanoate | cytoplasm | - | EHT1 or EEB1 | -
alcohol acyltransferase (butyryl-CoA) | ethanol + butanoyl-CoA <-> CoA + ethyl butanoate | cytoplasm | - | EHT1 or EEB1 | -
alcohol acyltransferase (decanoyl-CoA) | ethanol + decanoyl-CoA <-> CoA + ethyl decanoate | cytoplasm | - | EHT1 or EEB1 | -
pyruvate decarboxylase (aldedyde-forming) | 2-oxobutanoate + H+ -> CO2 + propanal | cytoplasm | - | PDC6 or PDC1 or PDC5 | -
aldehyde dehydrogenase (1-propanol, NAD) | H+ + NADH + propanal -> NAD + propanol | cytoplasm | - | ADH5 or SFA1 or ADH1 | -
aldehyde dehydrogenase (1-propanol, NADP) | H+ + NADPH + propanal -> NADP(+) + propanol | cytoplasm | - | ADH7 or YPR1 or ADH6 | -
aldehyde dehydrogenase | H2O + NAD + propanal <-> H+ + NADH + propionate | cytoplasm | - | ALD2 or ALD3 or ALD4 | -
aldehyde dehydrogenase (1-propanol, NAD) | H+ + NADH + propanal -> NAD + propanol | cytoplasm | - | ADH4 or ADH3 | -
2-oxo acid decarboxylase | 4-methylthio-2-oxobutanoate + H+ <-> CO2 + methional | cytoplasm | - | ARO9 | -
aldehyde dehydrogenase (methionol, NAD) | H+ + NADH + methional -> NAD + methionol | cytoplasm | - | ADH5 or SFA1 or ADH1 | -
aldehyde dehydrogenase (methionol, NADP) | H+ + NADPH + methional -> NADP(+) + methionol | cytoplasm | - | ADH7 or YPR1 or ADH6 | -
aldehyde dehydrogenase (methionol, NAD) | H+ + NADH + methional -> NAD + methionol | cytoplasm | - | ADH4 or ADH3 | -
pyruvate decarboxylase (hydroxy-phenyl) | 3-(4-hydroxyphenyl)pyruvate + H+ -> CO2 + (4-hydroxyphenyl)acetaldehyde | cytoplasm | - | PDC6 or PDC1 or PDC5 | -
aldehyde dehydrogenase (tyrosol, NAD) | H+ + NADH + (4-hydroxyphenyl)acetaldehyde -> NAD + tyrosol | cytoplasm | - | ADH5 or SFA1 or ADH1 | -
aldehyde dehydrogenase (tyrosol, NADP) | H+ + NADPH + (4-hydroxyphenyl)acetaldehyde -> NADP(+) + tyrosol | cytoplasm | - | ADH7 or YPR1 or ADH6 | -
aldehyde dehydrogenase (tyrosol, NAD) | H+ + NADH + (4-hydroxyphenyl)acetaldehyde -> NAD + tyrosol | cytoplasm | - | ADH4 or ADH3 | -
short-chain-fatty-acid-CoA ligase (propionate) | ATP + CoA + propionate <-> AMP + diphosphate + propionyl-CoA | cytoplasm | - | FAA1 or FAA2 or FAA3 or FAA4 | -
alcohol acyltransferase (propionyl-CoA) | ethanol + propionyl-CoA <-> CoA + ethyl propionate | cytoplasm | - | EHT1 or EEB1 | -
isobutyraldehyde dehydrogenase, c | H2O + isobutyraldehyde + NAD <-> 2 H+ + NADH + isobutyrate | cytoplasm | - | ALD4 or ALD6 | -
2-methylbutanal dehydrogenase, c | 2-methylbutanal + H2O + NAD <-> 2 H+ + NADH + 2-methylbutyrate | cytoplasm | - | ALD4 or ALD6 | -

Genes: EHT1, EEB1, PDC6, PDC1, PDC5, ADH5, SFA1, ADH1, ADH4, ADH3, ADH7, YPR1, ADH6, ARO9, ALD2, ALD3, ALD4, FAA1, FAA2, FAA3, FAA4, ALD6

Subsystem: Fatty acid ester pathway